One subsystem of Escherichia coli (SysBioChalmers/MESBcourse), a genome-scale metabolic model of Escherichia coli: 41 reactions and 41 genes.

1. acetylornithine deacetylase, EC 3.5.1.14, 3.5.1.16
   N2-Acetyl-L-ornithine + H2O => Acetate + Ornithine  (cytoplasm)
   Genes: ECD_03842

2. ornithine carbamoyltransferase, EC 2.1.3.3
   Carbamoyl phosphate + Ornithine <=> L-Citrulline + H+ + Phosphate  (cytoplasm)
   Genes: ECD_04120 or ECD_04120

3. argininosuccinate synthase, EC 6.3.4.5
   L-Aspartate + ATP + L-Citrulline => AMP + N(omega)-(L-Arginino)succinate + H+ + Diphosphate  (cytoplasm)
   Genes: ECD_03038

4. argininosuccinate lyase, EC 4.3.2.1
   N(omega)-(L-Arginino)succinate <=> L-Arginine + Fumarate  (cytoplasm)
   Genes: ECD_03845

5. arginine decarboxylase, EC 4.1.1.19
   L-Arginine + H+ => Agmatine + CO2  (cytoplasm)
   Genes: ECD_03988

6. agmatinase, EC 3.5.3.11
   Agmatine + H2O => Putrescine + Urea  (cytoplasm)
   Genes: ECD_02767

7. Putrescine Transaminase, EC 2.6.1.29, 2.6.1.82
   2-Oxoglutarate + Putrescine => 4-Aminobutanal + L-Glutamate  (cytoplasm)
   Genes: ECD_02942

8. Aminobutyraldehyde dehydrogenase, EC 1.2.1.-, 1.2.1.19, 1.2.1.3
   4-Aminobutanal + H2O + NAD+ => 4-Aminobutanoate + 2 H+ + NADH  (cytoplasm)
   Genes: ECD_01401

9. 4-aminobutyrate transaminase, EC 2.6.1.19
   4-Aminobutanoate + 2-Oxoglutarate => L-Glutamate + Succinic semialdehyde  (cytoplasm)
   Genes: ECD_02518 or ECD_01279

10. N-acetylglutamate synthase, EC 2.3.1.1
   Acetyl-CoA + L-Glutamate => N-Acetyl-L-glutamate + CoA + H+  (cytoplasm)
   Genes: ECD_02666

11. acetylglutamate kinase, EC 2.7.2.8
   N-Acetyl-L-glutamate + ATP => N-Acetyl-L-glutamyl 5-phosphate + ADP  (cytoplasm)
   Genes: ECD_03844

12. N-acetyl-g-glutamyl-phosphate reductase, EC 1.2.1.38
   N-Acetyl-L-glutamate 5-semialdehyde + NADP+ + Phosphate <=> N-Acetyl-L-glutamyl 5-phosphate + H+ + NADPH  (cytoplasm)
   Genes: ECD_03843

13. acetylornithine transaminase, EC 2.6.1.11
   N2-Acetyl-L-ornithine + 2-Oxoglutarate <=> N-Acetyl-L-glutamate 5-semialdehyde + L-Glutamate  (cytoplasm)
   Genes: ECD_01717 or ECD_03210

14. N-acetylornithine deacetylase
   N-Acetyl-L-glutamate 5-semialdehyde + H2O => Acetate + L-Glutamate 5-semialdehyde  (cytoplasm)
   Genes: ECD_03842

15. L-glutamate 5-semialdehyde dehydratase (spontaneous)
   L-Glutamate 5-semialdehyde => 1-Pyrroline-5-carboxylate + H2O + H+  (cytoplasm)
   Genes: none (spontaneous)

16. 1-pyrroline-5-carboxylate dehydrogenase, EC 1.2.1.88, 1.5.1.12
   1-Pyrroline-5-carboxylate + 2 H2O + NAD+ => L-Glutamate + H+ + NADH  (cytoplasm)
   Genes: ECD_01017

17. glutamate 5-kinase, EC 2.7.2.11
   ATP + L-Glutamate => ADP + L-Glutamate 5-phosphate  (cytoplasm)
   Genes: ECD_00239

18. glutamate-5-semialdehyde dehydrogenase, EC 1.2.1.41
   L-Glutamate 5-phosphate + H+ + NADPH => L-Glutamate 5-semialdehyde + NADP+ + Phosphate  (cytoplasm)
   Genes: ECD_00240

19. 2 keto 4 methylthiobutyrate transamination, EC 2.6.1.5, 2.6.1.57
   2-keto-4-methylthiobutyrate + L-Glutamate => 2-Oxoglutarate + L-Methionine  (cytoplasm)
   Genes: ECBD_3979

20. Succinylornithine transaminase, EC 2.6.1.81
   2-Oxoglutarate + N2-Succinyl-L-ornithine => L-Glutamate + N2-Succinyl-L-glutamate 5-semialdehyde  (cytoplasm)
   Genes: ECD_01717

21. Succinylglutamic semialdehyde dehydrogenase, EC 1.2.1.71
   H2O + NAD+ + N2-Succinyl-L-glutamate 5-semialdehyde => 2 H+ + NADH + N2-Succinyl-L-glutamate  (cytoplasm)
   Genes: ECD_01715

22. Succinylglutamate desuccinylase, EC 3.5.1.96
   H2O + N2-Succinyl-L-glutamate => L-Glutamate + Succinate  (cytoplasm)
   Genes: ECD_01713

23. pyrroline-5-carboxylate reductase, EC 1.5.1.2
   1-Pyrroline-5-carboxylate + 2 H+ + NADPH => NADP+ + L-Proline  (cytoplasm)
   Genes: ECD_00333

24. Proline dehydrogenase, EC 1.5.-.-, 1.5.99.8
   FAD + L-Proline => 1-Pyrroline-5-carboxylate + FADH2 + H+  (cytoplasm)
   Genes: ECD_01017

25. gamma-hydroxybutyrate dehydrogenase (NADH), EC 1.1.1.61
   H+ + NADH + Succinic semialdehyde <=> gamma-hydroxybutyrate + NAD+  (cytoplasm)
   Genes: ECD_03767

26. succinate-semialdehyde dehydrogenase (NAD), EC 1.2.1.16, 1.2.1.24
   H2O + NAD+ + Succinic semialdehyde => 2 H+ + NADH + Succinate  (cytoplasm)
   Genes: ECD_01482

27. succinate-semialdehyde dehydrogenase (NADP), EC 1.2.1.16, 1.2.1.79
   H2O + NADP+ + Succinic semialdehyde => 2 H+ + NADPH + Succinate  (cytoplasm)
   Genes: ECD_02517 or ECD_01482

28. spermidine synthase, EC 2.5.1.16
   S-Adenosylmethioninamine + Putrescine => 5-Methylthioadenosine + H+ + Spermidine  (cytoplasm)
   Genes: ECD_00120

29. methylthioadenosine nucleosidase, EC 3.2.2.16, 3.2.2.9
   5-Methylthioadenosine + H2O => 5-Methylthio-D-ribose + Adenine  (cytoplasm)
   Genes: ECD_00158

30. Glutathionylspermidine synthetase, EC 6.3.1.8, 6.3.1.9
   ATP + Reduced glutathione + Spermidine => ADP + Glutathionylspermidine + H+ + Phosphate  (cytoplasm)
   Genes: ECD_02864

31. Glutathionylspermidine amidase, EC 3.5.1.-, 3.5.1.78
   Glutathionylspermidine + H2O => Reduced glutathione + Spermidine  (cytoplasm)
   Genes: ECD_02864

32. Spermidine acetyltransferase, EC 2.3.1.57
   Acetyl-CoA + Spermidine => N1-Acetylspermidine + CoA + H+  (cytoplasm)
   Genes: ECD_01553

33. Spermidine acetyltransferase (N8), EC 2.3.1.57, 2.6.1.29
   Acetyl-CoA + Spermidine => CoA + H+ + N8-Acetylspermidine  (cytoplasm)
   Genes: ECD_01553

34. Arginine succinyltransferase, EC 2.3.1.109
   L-Arginine + Succinyl-CoA => CoA + H+ + N2-Succinyl-L-arginine  (cytoplasm)
   Genes: ECD_01716

35. Succinylarginine dihydrolase, EC 3.5.3.23
   2 H2O + 2 H+ + N2-Succinyl-L-arginine => CO2 + 2 Ammonium + N2-Succinyl-L-ornithine  (cytoplasm)
   Genes: ECD_01714

36. Ornithine Decarboxylase, EC 4.1.1.17
   H+ + Ornithine => CO2 + Putrescine  (cytoplasm)
   Genes: ECD_02795 or ECD_00649

37. adenosylmethionine decarboxylase, EC 4.1.1.50
   S-Adenosyl-L-methionine + H+ => S-Adenosylmethioninamine + CO2  (cytoplasm)
   Genes: ECD_00119

38. aminopropylcadaverine synthase, EC 2.5.1, 2.5.1.16
   1,5-Diaminopentane + S-Adenosylmethioninamine => 5-Methylthioadenosine + H+ + N-3-aminopropyl-1,5-diaminopentane  (cytoplasm)
   Genes: ECD_00120

39. aminopeptidase (pro-gly)
   H2O + L-Prolinylglycine => Glycine + L-Proline  (cytoplasm)
   Genes: ECD_04126 or ECD_00232 or ECD_02415 or ECD_00936

40. arginine decarboxylase, EC 4.1.1.19
   L-Arginine + H+ => Agmatine + CO2  (periplasm)
   Genes: ECD_02768

41. carbamoyl-phosphate synthase (glutamine-hydrolysing), EC 6.3.5.5
   2 ATP + L-Glutamine + H2O + Bicarbonate => 2 ADP + Carbamoyl phosphate + L-Glutamate + 2 H+ + Phosphate  (cytoplasm)
   Genes: ECD_00036 and ECD_00037

Subsystem: Arginine and Proline Metabolism